AGORA2 Streptococcus agalactiae GB00588: Beta-alanine metabolism
Organism: Streptococcus agalactiae GB00588
5 reactions and 10 genes.

1. Aminobutyraldehyde Dehydrogenase (ABUTD), EC 1.2.1.-, 1.2.1.19, 1.2.1.3
   4-Aminobutanal + H2O + NAD+ -> 4-Aminobutanoate + 2 H+ + NADH  (cytosol)
   Genes: WP_000542446.1 or SAG0331_RS115350
   Rhea 19108; KEGG R02549; MetaNetX MNXR95191

2. beta-Alanyl-CoA cmmonia-lyase (BACOAAL)
   beta-Alanyl-CoA <-> H+ + Ammonium + acryloyl-CoA(4-)  (cytosol)
   Genes: SAG0331_RS117525 or WP_000164582.1

3. beta-Alanyl-N(pai)-methyl-L-histidine hydrolase (BAMHH)
   Anserine + H2O <-> 3-Methylhistidine + beta-alanine  (cytosol)
   Genes: SAG0331_RS111850

4. N-(D-1-carboxyethyl)-beta-alanine:NAD+ oxidoreductase(beta-alanine-forming) (CEBALAOR)
   beta-Alanopine + H2O + NAD+ <-> beta-alanine + H+ + NADH + Pyruvate  (cytosol)
   Genes: WP_000358398.1 or QOR44_RS06445 [WP_000166043.1] or SAG0331_RS112720

5. N-Acetyl-beta-alanine amidohydrolase (NABALAAH)
   H2O + N-Acetyl-beta-alanine <-> Acetate + beta-alanine  (cytosol)
   Genes: nagA [WP_000170470.1] or SAG0331_RS118065